SRR9275155.asm1 (Gibbons-Lab/2021_microbiome_course_data): Nucleotides
Organism: an organism or community that the file does not name
8 reactions and 8 genes.
The model file names no subsystems; reactions are grouped by the subsystem or pathway that their identifiers have in BiGG, VMH, KEGG or MetaCyc, so a group may be only a fragment of its pathway.

1. Adenylate kinase (d form) (ADKd)
   DAMP + DATP <-> 2 DADP  (cytosol)
   Genes: k141_150_11
   MetaNetX MNXR95454

2. ADPglucose diphosphatase (ADPGLC), EC 3.6.1.13, 3.6.1.21, 3.6.1.9
   ADPglucose + H2O -> AMP + D-Glucose 1-phosphate + 2 H+  (cytosol)
   Genes: k141_169_18
   KEGG R00951; MetaNetX MNXR95478

3. 3'-Phospho-5'-adenylyl sulfate 3'-phosphohydrolase (BPNT2), EC 3.1.3.7
   H2O + 3'-Phosphoadenylyl sulfate -> Adenosine 5'-phosphosulfate + Phosphate  (cytosol)
   Genes: k141_50_64
   KEGG R00508; MetaNetX MNXR96322

4. Adenylate kinase (CPK1)
   CMP + CTP <-> 2 CDP  (cytosol)
   Genes: k141_150_11
   MetaNetX MNXR96876

5. Adenylate kinase (CYTK2_1)
   CTP + DCMP <-> CDP + DCDP  (cytosol)
   Genes: k141_150_11
   MetaNetX MNXR97054

6. Nucleoside-diphosphatase (dUDP) (NDP8), EC 3.6.1.23
   DUDP + H2O -> DUMP + H+ + Phosphate  (cytosol)
   Genes: k141_118_19
   MetaNetX MNXR101932

7. Nucleoside-diphosphate kinase (ATP dIDP) (NDPK10), EC 2.7.4.6
   ATP + DIDP; 2'-deoxyinosine-5'-diphosphate(3-) <-> ADP + DITP(4-)  (cytosol)
   Genes: k141_107_13 or k141_150_11
   Rhea 30939, 30940; KEGG R03530; MetaNetX MNXR101934

8. Sulfate adenylyltransferase (SADT), EC 2.7.7.4
   ATP + H+ + Sulfate -> Adenosine 5'-phosphosulfate + Diphosphate  (cytosol)
   Genes: k141_50_62 or (k141_50_60 and k141_50_61)
   Rhea 18133, 18134; KEGG R00529; MetaNetX MNXR104240

Genes: k141_150_11, k141_169_18, k141_50_64, k141_118_19, k141_107_13, k141_50_62, k141_50_60, k141_50_61